AGORA2 Pediococcus acidilactici MA18 5M: Nucleotide sugar metabolism
Organism: Pediococcus acidilactici MA18 5M
4 reactions and 10 genes.
Reactions are grouped by the subsystem they have in other AGORA2 strains.

reaction | equation | compartment | EC | gene rule | PMID
DDOGE: CDP-3,6-dideoxy-D-glucose 2-epimerase | CDP-3,6-dideoxy-D-glucose <=> CDP-3,6-dideoxy-D-mannose | cytoplasm | - | KIW_RS09190 or WP_002832612.1 | -
G1PTT: Glucose-1-Phosphate Thymidylyltransferase | dTTP + D-Glucose 1-phosphate + H+ => dTDP-glucose(2-) + Diphosphate | cytoplasm | 2.7.7.24 | WP_002831249.1 or KIW_RS02685 | -
TDPGDH: DTDPglucose 4, 6-Dehydratase | dTDP-glucose(2-) => dTDP-4-dehydro-6-deoxy-alpha-D-glucose(2-) + H2O | cytoplasm | 4.2.1.46 | KIW_RS05625 or WP_002831921.1 or KIW_RS02695 or WP_002831252.1 | -
R5PPT: ATP:D-ribose-5-phosphate 1-phosphotransferase | ATP + alpha-D-Ribose 5-phosphate <=> ADP + H+ + D-Ribose 1,5-bisphosphate | cytoplasm | - | WP_002832154.1 or KIW_RS06740 | -

Genes: KIW_RS09190, WP_002832612.1, WP_002831249.1, KIW_RS02685, WP_002832154.1, KIW_RS06740, KIW_RS05625, WP_002831921.1, KIW_RS02695, WP_002831252.1